AGORA2 Escherichia coli KTE233: Arginine and proline metabolism
Organism: Escherichia coli KTE233
44 reactions and 64 genes.

reaction | equation | compartment | EC | gene rule | PMID
1P4H2CBXLAH: 1-Pyrroline-4-hydroxy-2-carboxylate aminohydrolase (decyclizing) | 1-Pyrroline-4-hydroxy-2-carboxylate + Water + proton <-> 2,5-Dioxopentanoate + Ammonium | cytosol | 3.5.4.22 | A191_RS08375 | -
5DOAN: 5-deoxyadenosine nuclosidase | 5-Deoxyadenosine + Water -> 5-deoxyribose + Adenine | cytosol | - | - | -
ACONMT: Trans-aconitate methyltransferase | trans-Aconitate + S-Adenosyl-L-methionine -> E-3-carboxy-2-pentenedioate 6-methyl ester + S-Adenosyl-L-homocysteine | cytosol | 2.1.1.144 | WP_001286597.1 or A191_RS03230 | -
MBPAOMT: S-Adenosyl-L-methionine:[myelin-basic-protein]-arginine N-omega methyltransferase | S-Adenosyl-L-methionine + [Myeline basic protein] L-arginine <-> S-Adenosyl-L-homocysteine + proton + [Myeline basic protein] N(omega)-methyl-L-arginine | cytosol | - | WP_001547983.1 | -
ACOTA: acetylornithine transaminase | N(2)-acetyl-L-ornithine + 2-Oxoglutarate <-> 2-acetamido-5-oxopentanoate + L-glutamate | cytosol | 2.6.1.11 | 1181777.3.2086_7.peg | -
GLU5K: glutamate 5-kinase | ATP + L-glutamate -> ADP + L-Glutamate 5-phosphate | cytosol | 2.7.2.11 | 1181777.3.2864.peg | -
G5SDr: Glutamate-5-semialdehyde dehydrogenase, reversible | L-Glutamate 5-phosphate + proton + Nicotinamide adenine dinucleotide phosphate - reduced <-> L-Glutamate 5-semialdehyde + Nicotinamide adenine dinucleotide phosphate + hydrogenphosphate | cytosol | 1.2.1.41 | 1181777.3.2865.peg | -
ORNTAC: ornithine transacetylase | N(2)-acetyl-L-ornithine + L-glutamate <-> N-acetyl-L-glutamate(2-) + Ornithine | cytosol | 2.3.1.35 | 1181777.3.2085_17.peg | -
ACGK: acetylglutamate kinase | N-acetyl-L-glutamate(2-) + ATP -> N-acetyl-L-gamma-glutamyl phosphate(3-) + ADP | cytosol | 2.7.2.8 | (WP_001295507.1 or A191_RS12845) or (WP_001295507.1 or A191_RS12845) | -
ARGAMDTR: L-Arginine:glycine amidinotransferase | 4-Aminobutanoate + L-arginine <-> 4-Guanidinobutanoate + Ornithine | cytosol | - | A191_RS20585 or A191_RS12905 or A191_RS06580 or A191_RS10490 | -
4GBTAH: 4-Guanidinobutanoate amidinohydrolase | 4-Guanidinobutanoate + Water <-> 4-Aminobutanoate + Urea | cytosol | - | A191_RS08705 or WP_001299008.1 | -
ADMDC: Adenosylmethionine Decarboxylase | S-Adenosyl-L-methionine + proton -> S-Adenosylmethioninamine + Carbon dioxide | cytosol | 4.1.1.50 | A191_RS09960 | -
ALPHNH: allophanate hydrolase | Allophanate + Water + 3 proton -> 2 Carbon dioxide + 2 Ammonium | cytosol | 3.5.1.54 | A191_RS07115 and A191_RS07110 | -
AMID: amidase | 4-Guanidinobutanamide + Water -> 4-Guanidinobutanoate + Ammonium | cytosol | 3.5.1.4 | A191_RS09340 | -
AMID2: amidase | Water + 2-Phenylacetamide -> Ammonium + phenylacetate | cytosol | 3.5.1.4 | A191_RS09340 | -
AMID4: amidase | Acetamide + Water -> Acetate + Ammonium | cytosol | 3.5.1.4 | A191_RS09340 | -
AMID5: amidase | Acrylamide + Water -> acrylate + Ammonium | cytosol | 3.5.1.4 | A191_RS09340 | -
ARGDC: arginine decarboxylase | L-arginine + proton -> agmatinium(2+) + Carbon dioxide | cytosol | 4.1.1.19 | A191_RS11820 or A191_RS18125 or (WP_001548029.1 or WP_001295380.1) | -
AGMT: agmatinase | agmatinium(2+) + Water -> Putrescine + Urea | cytosol | 3.5.3.11 | WP_000105566.1 or A191_RS18130 | -
PSCNABT: Spermidine:putrescine 4-aminobutyltransferase | Putrescine + Spermidine <-> trimethylenediaminium + Homospermidine | cytosol | - | A191_RS12940 or WP_001295694.1 | -
PTRCABT: Putrescine:putrescine 4-aminobutyltransferase (ammonia-forming) | 2 Putrescine <-> Homospermidine + Ammonium | cytosol | - | A191_RS12940 or WP_001295694.1 | -
PTRCTA: Putrescine Transaminase | 2-Oxoglutarate + Putrescine -> 4-Aminobutanal + L-glutamate | cytosol | 2.6.1.29 | WP_001301395.1 or A191_RS17280 | -
ARGR: Arginine racemase | L-arginine <-> D-arginine | cytosol | - | A191_RS13415 or A191_RS21070 | -
AST: Arginine succinyltransferase | L-arginine + Succinyl-CoA -> Coenzyme A + proton + N2-Succinyl-L-arginine | cytosol | 2.3.1.109 | WP_000989419.1 or A191_RS02045 | -
SADH: Succinylarginine dihydrolase | 2 Water + 2 proton + N2-Succinyl-L-arginine -> Carbon dioxide + 2 Ammonium + N2-Succinyl-L-ornithine | cytosol | 2.6.1.69 | A191_RS02055 or WP_001103670.1 | -
SOTA: Succinylornithine transaminase | 2-Oxoglutarate + N2-Succinyl-L-ornithine -> L-glutamate + N2-Succinyl-L-glutamate 5-semialdehyde | cytosol | 2.6.1.81 | A191_RS02040 | -
SGSAD: Succinylglutamic semialdehyde dehydrogenase | Water + Nicotinamide adenine dinucleotide + N2-Succinyl-L-glutamate 5-semialdehyde -> 2 proton + Nicotinamide adenine dinucleotide - reduced + N2-Succinyl-L-glutamate | cytosol | 1.2.1.71 | A191_RS02050 | -
SGDS: Succinylglutamate desuccinylase | Water + N2-Succinyl-L-glutamate -> L-glutamate + Succinate | cytosol | 3.5.1.96 | (A191_RS02060 or WP_000368506.1) or (A191_RS02060 or WP_000368506.1) | -
CBMK: Carbamate kinase | ATP + Carbon dioxide + Ammonium -> ADP + Carbamoyl phosphate + 2 proton | cytosol | - | WP_001548213.1 or A191_RS08765 or WP_001547691.1 or A191_RS07880 or WP_001548281.1 | -
ACOCT: N-acetylornithine carbamoyltransferase | N(2)-acetyl-L-ornithine + Carbamoyl phosphate -> N-Acetyl-L-citrulline + hydrogenphosphate | cytosol | 2.1.3.9 | A191_RS20580 or A191_RS18140 or WP_000087280.1 or WP_000098614.1 | -
CRTNIH: Creatinine iminohydrolase | creatinine + Water + proton <-> N-Methylhydantoin + Ammonium | cytosol | - | WP_001176295.1 or A191_RS04180 | -
EHGLAT: L-Erythro-4-Hydroxyglutamate:2-Oxoglutarate Aminotransferase | 2-Oxoglutarate + erythro-4-hydroxy-L-glutamate(1-) -> 4-hydroxy-2-oxoglutarate(2-) + L-glutamate | cytosol | 2.6.1.1 | WP_000462687.1 or A191_RS06035 | -
DDPGA: 2-dehydro-3-deoxy-phosphogluconate aldolase | 4-hydroxy-2-oxoglutarate(2-) <-> glyoxylate + Pyruvate | cytosol | 4.1.2.14 | (A191_RS01540 and A191_RS01540) or A191_RS01540 | -
GGGABADr: gamma-glutamyl-gamma aminobutyric acid dehydrogenase | gamma-glutamyl-gamma-butyraldehyde + Water + Nicotinamide adenine dinucleotide phosphate <-> gamma-glutamyl-gamma aminobutyric acid + 2 proton + Nicotinamide adenine dinucleotide phosphate - reduced | cytosol | 1.2.1.- | A191_RS04070 or (WP_000799956.1 or A191_RS15400) | -
GGGABARr: Gamma-glutamyl-gamma aminobutyric acid dehydrogenase, NAD | gamma-glutamyl-gamma-butyraldehyde + Water + Nicotinamide adenine dinucleotide <-> gamma-glutamyl-gamma aminobutyric acid + 2 proton + Nicotinamide adenine dinucleotide - reduced | cytosol | 1.2.1.- | A191_RS04070 or (A191_RS15400 or WP_000799956.1) | -
MTAN: methylthioadenosine nucleosidase | 5-Methylthioadenosine + Water -> 5-Methylthio-D-ribose + Adenine | cytosol | 3.2.2.16 | A191_RS09765 and A191_RS09765 | -
P5CRyr: L-ProlineNADP+ 5-oxidoreductase | Nicotinamide adenine dinucleotide phosphate + L-proline <-> 1-Pyrroline-5-carboxylate + 2 proton + Nicotinamide adenine dinucleotide phosphate - reduced | cytosol | 1.5.1.2 | WP_001295331.1 or A191_RS08505 | -
PRO1x: L-ProlineNAD+ 5-Oxidoreductase | Nicotinamide adenine dinucleotide + L-proline -> 1-Pyrroline-5-carboxylate + 2 proton + Nicotinamide adenine dinucleotide - reduced | cytosol | 1.5.1.2, 1.5.99.8 | A191_RS08505 or WP_001295331.1 | -
PROD2: Proline Dehydrogenase | Flavin adenine dinucleotide oxidized + L-proline -> 1-Pyrroline-5-carboxylate + Flavin adenine dinucleotide reduced + proton | cytosol | 1.5.-.-, 1.5.99.8 | A191_RS05620 | -
PROD3: Proline dehydrogenase (trans-4-Hydroxy-L-proline) | trans-4-hydroxy-L-proline + Flavin adenine dinucleotide oxidized <-> L-1-Pyrroline-3-hydroxy-5-carboxylate + Flavin adenine dinucleotide reduced + proton | cytosol | 1.5.99.8 | A191_RS05620 | -
GSPMDA: Glutathionylspermidine amidase | Glutathionylspermidine + Water -> Reduced glutathione + Spermidine | cytosol | 3.5.1.78 | A191_RS17660 | -
GSPMDS: Glutathionylspermidine synthetase | ATP + Reduced glutathione + Spermidine -> ADP + Glutathionylspermidine + proton + hydrogenphosphate | cytosol | 6.3.1.8 | A191_RS17660 | -
SPMDAT1: Spermidine acetyltransferase | Acetyl-CoA + Spermidine -> N(1)-acetylspermidinium(2+) + Coenzyme A + proton | cytosol | 2.3.1.57 | A191_RS02895 or WP_001138581.1 | -
SPMDAT2: Spermidine acetyltransferase (N8) | Acetyl-CoA + Spermidine -> Coenzyme A + proton + N(8)-acetylspermidinium(2+) | cytosol | 2.3.1.57, 2.6.1.29 | WP_001138581.1 or A191_RS02895 | -